Organism: Laribacter hongkongensis HLHK9
Category: Metabolite Pathway / Metabolic
Propagated by homology from SMP0000984

Summary:
Threhalose biosynthesis begins with an Alpha-D-glucose-1-phosphate interacting with an ATP through a glucose-1-phosphate adenylyltransferase resulting in the release of a pyrophosphate and an ADP-glucose. The latter compound interacts in a reversible reaction with an amylose through a glycogen synthase resulting in the release of an ADP and an amylose. Amylose then interacts in a reversible reaction with 1,4-α-glucan branching enzyme resulting in a glycogen Glycogen can also be produced by a reversible reaction with Amylose through a maltodextrin phosphorylase, releasing a phosphate and a glycogen. Glycogen is then transformed into trehalose through a glycogen debranching enzyme. Alpha Alpha Trehalose can be degraded by reacting with with a water molecule through a cytoplasmic trehalase resulting in the release of a Beta-D-glucose and an Alpha-D-glucose.phosphorylated resulting in a Beta-D-glucose 6-phosphate. This compound is phosphorylated and can then join glycolysis Alpha Alpha Trehalose can be degraded in the periplasmic space by reacting with with a water molecule through a periplasmic trehalase resulting in the release of a Beta-D-glucose and an Alpha-D-glucose. The beta-D-glucose can be transported into the cytosol through a PTS permease where it is phosphorylated resulting in a Beta-D-glucose 6-phosphate. This compound can then join glycolysis

Pathway: Secondary Metabolites: Trehalose Biosynthesis and Metabolism (SMP0445496)